AGORA2 Haemophilus influenzae PittII: Propanoate metabolism
Organism: Haemophilus influenzae PittII
3 reactions and 5 genes.
Reactions are grouped by the subsystem they have in other AGORA2 strains.

- Acetoacetate + ATP + CoA → Acetoacetyl-CoA + AMP + Diphosphate in the cytoplasm. Acetoacetyl Coenzyme A:Acetate Coa-Transferase (EC 6.2.1.16), encoded by (CGSHIII_RS01910 or CGSHIII_RS06535) and unknown gene.
- 2-Oxobutanoate + CoA → Formate + Propanoyl-CoA in the cytoplasm. 2-Oxobutanoate formate lyase (EC 2.3.1.54), encoded by CGSHIII_RS01655 or CGSHIII_RS01990.
- ADP + Propanoyl phosphate ⇌ ATP + Propionate in the cytoplasm. Propionate kinase (EC 2.7.2.1), encoded by CGSHIII_RS03900.